E. coli iJR904 (bioasp/meneco-pp): Reactions with no subsystem
Organism: an organism or community that the file does not name
13 reactions.

1. ALDD19x
   H2O + NAD+ + Phenylacetaldehyde → 2 H+ + Phenylacetic acid + NADH  (cytosol)

2. DsbC:glutathione thiotransferase
   Protein disulfide isomerase II (oxidized) + 2 Reduced glutathione → Oxidized glutathione + Protein disulfide isomerase II (reduced)  (periplasm)

3. DsbD reductase
   Fused thiol:disulfide interchange protein (oxidized) + Reduced thioredoxin → Fused thiol:disulfide interchange protein (reduced) + Oxidized thioredoxin  (cytosol)

4. DsbG:glutathione thiotransferase
   Periplasmic disulfide isomerase/thiol-disulphide oxidase (oxidized) + 2 Reduced glutathione → Oxidized glutathione + Periplasmic disulfide isomerase/thiol-disulphide oxidase (reduced)  (periplasm)

5. KAT3
   3-Oxooctanoyl-CoA + CoA → Hexanoyl-CoA (n-C6:0CoA) + Acetyl-CoA  (cytosol)

6. KAT5
   3-Oxododecanoyl-CoA + CoA → Decanoyl-CoA (n-C10:0CoA) + Acetyl-CoA  (cytosol)

7. KAT6
   3-Oxotetradecanoyl-CoA + CoA → Dodecanoyl-CoA (n-C12:0CoA) + Acetyl-CoA  (cytosol)

8. KAT7
   3-Oxohexadecanoyl-CoA + CoA → Tetradecanoyl-CoA (n-C14:0CoA) + Acetyl-CoA  (cytosol)

9. KAT8
   3oodcoa + CoA → Palmitoyl-CoA (n-C16:0CoA) + Acetyl-CoA  (cytosol)

10. ODECOAI
   Octadecenoyl-CoA (n-C18:1CoA) → Trans-Octadec-2-enoyl-CoA  (cytosol)

11. Phosphonate hydrogenase (periplasm)
   H2O + Phosphonate → Hydrogen + Phosphate  (periplasm)

12. Superoxide dismutase, EC 1.15.1.1
   2 H+ + 2 Superoxide anion → Hydrogen peroxide + O2  (periplasm)

13. VPAMT
   3-Methyl-2-oxobutanoate + ala-L → Pyruvate + val-L  (cytosol)